AGORA2 Escherichia coli 2860050: Transport, periplasmatic (part 5 of 6)
Organism: Escherichia coli 2860050
1158 reactions.

reaction | equation | compartment | EC | gene rule | PMID
MNLtex: D-Mannitol diffusion extracellular to periplasm | D-Mannitol [extracellular space] <-> D-Mannitol [periplasm] | several | - | - | -
MNLptspp: mannitol transport via PEP:Pyr PTS, periplasmatic | D-Mannitol [periplasm] + Phosphoenolpyruvate [cytosol] -> D-Mannitol 1-phosphate [cytosol] + Pyruvate [cytosol] | several | - | - | -
MOPStex: 3-(n-Morpholino)Propanesulfonic Acid diffusion extracellular to periplasm | 3-(n-Morpholino)Propanesulfonic Acid [extracellular space] <-> 3-(n-Morpholino)Propanesulfonic Acid [periplasm] | several | - | - | -
MOPSabcpp: MOPS transport via ABC system, periplasmatic | ATP [cytosol] + H2O [cytosol] + 3-(n-Morpholino)Propanesulfonic Acid [periplasm] -> ADP [cytosol] + H+ [cytosol] + 3-(n-Morpholino)Propanesulfonic Acid [cytosol] + phosphate [cytosol] | several | - | - | -
MQN7tepp: Menaquinone 7 secretion, periplasmatic | Menaquinone 7 [cytosol] -> Menaquinone 7 [periplasm] | several | - | - | -
MQN7tex: Menaquinone 7 diffusion extracellular to periplasm | Menaquinone 7 [extracellular space] <-> Menaquinone 7 [periplasm] | several | - | - | -
MRPHN_3GLCtex: Morphine 3-Glucuronide diffusion extracellular to periplasm | Morphine 3-Glucuronide [extracellular space] <-> Morphine 3-Glucuronide [periplasm] | several | - | - | -
MRPHN_3GLCt2pp: Glucuronate transport in via proton symport Morphine 3-Glucuronide, periplasmatic | H+ [periplasm] + Morphine 3-Glucuronide [periplasm] -> H+ [cytosol] + Morphine 3-Glucuronide [cytosol] | several | - | - | -
MRPHN_6GLCtex: Morphine 6-Glucuronide diffusion extracellular to periplasm | Morphine 6-Glucuronide [extracellular space] <-> Morphine 6-Glucuronide [periplasm] | several | - | - | -
MRPHN_6GLCt2pp: Glucuronate transport in via proton symport Morphine 6-Glucuronide, periplasmatic | H+ [periplasm] + Morphine 6-Glucuronide [periplasm] -> H+ [cytosol] + Morphine 6-Glucuronide [cytosol] | several | - | - | -
MRPHNtepp: beta-glucuronidase reaction product export Morphine, periplasmatic | Morphine [cytosol] -> Morphine [periplasm] | several | - | - | -
MRPHNtex: Morphine diffusion extracellular to periplasm | Morphine [extracellular space] <-> Morphine [periplasm] | several | - | - | -
MSO3tex: methanesulfonate diffusion extracellular to periplasm | methanesulfonate [extracellular space] <-> methanesulfonate [periplasm] | several | - | - | -
MSO3abcpp: methanesulfonate transport via ABC system (periplasm), periplasmatic | ATP [cytosol] + H2O [cytosol] + methanesulfonate [periplasm] -> ADP [cytosol] + H+ [cytosol] + methanesulfonate [cytosol] + phosphate [cytosol] | several | - | - | -
MTHFTepp: Transport of Thf, Extracellular , periplasmatic | 5-Methyltetrahydrofolate [cytosol] -> 5-Methyltetrahydrofolate [periplasm] | several | - | - | -
MTZ_GLCtex: Metronidazole Beta-D-Glucuronide diffusion extracellular to periplasm | Metronidazole Beta-D-Glucuronide [extracellular space] <-> Metronidazole Beta-D-Glucuronide [periplasm] | several | - | - | -
MTZ_GLCt2pp: Glucuronate transport in via proton symport Metronidazole Beta-D-Glucuronide, periplasmatic | H+ [periplasm] + Metronidazole Beta-D-Glucuronide [periplasm] -> H+ [cytosol] + Metronidazole Beta-D-Glucuronide [cytosol] | several | - | - | -
MTZtepp: beta-glucuronidase reaction product export Metronidazole, periplasmatic | Metronidazole [cytosol] -> Metronidazole [periplasm] | several | - | - | -
MTZtex: Metronidazole diffusion extracellular to periplasm | Metronidazole [extracellular space] <-> Metronidazole [periplasm] | several | - | - | -
NA1tex: Sodium diffusion extracellular to periplasm | Sodium [extracellular space] <-> Sodium [periplasm] | several | - | - | -
NACt2rpp: Nicotinic acid transport by proton symport reversible, periplasmatic | H+ [cytosol] + Nicotinate [cytosol] <-> H+ [periplasm] + Nicotinate [periplasm] | several | - | - | -
NACtex: Nicotinate diffusion extracellular to periplasm | Nicotinate [extracellular space] <-> Nicotinate [periplasm] | several | - | - | -
NAt3_1pp: Sodium Proton Antiporter (H:Na Is 1:1), periplasmatic | H+ [periplasm] + Sodium [cytosol] <-> H+ [cytosol] + Sodium [periplasm] | several | - | - | -
NCAMt2rpp: Nicotinamide transport by proton symport reversible, periplasmatic | H+ [cytosol] + Nicotinamide [cytosol] <-> H+ [periplasm] + Nicotinamide [periplasm] | several | - | - | -
NCAMtex: Nicotinamide diffusion extracellular to periplasm | Nicotinamide [extracellular space] <-> Nicotinamide [periplasm] | several | - | - | -
NCHLPHNCLtex: Nitrosochloramphenicol diffusion extracellular to periplasm | Nitrosochloramphenicol [extracellular space] <-> Nitrosochloramphenicol [periplasm] | several | - | - | -
NH4tbpp: Transport of Ammonium ion, periplasmatic | Ammonium [periplasm] <-> Ammonium [cytosol] | several | - | - | -
NH4tex: Ammonium diffusion extracellular to periplasm | Ammonium [extracellular space] <-> Ammonium [periplasm] | several | - | - | -
NMNtex: NMN diffusion extracellular to periplasm | NMN [extracellular space] <-> NMN [periplasm] | several | - | - | -
NMNPpp: NMN permease, periplasmatic | NMN [periplasm] -> NMN [cytosol] | several | - | - | -
NO2tex: Nitrite diffusion extracellular to periplasm | Nitrite [extracellular space] <-> Nitrite [periplasm] | several | - | - | -
NO2t2pp: nitrite transport in via proton symport, irreversible, periplasmatic | H+ [periplasm] + Nitrite [periplasm] -> H+ [cytosol] + Nitrite [cytosol] | several | - | - | -
NO3t7pp: nitrate transport in via nitrite antiport, periplasmatic | Nitrite [cytosol] + Nitrate [periplasm] -> Nitrite [periplasm] + Nitrate [cytosol] | several | - | - | -
NO3tex: Nitrate diffusion extracellular to periplasm | Nitrate [extracellular space] <-> Nitrate [periplasm] | several | - | - | -
NO3abcpp: nitrate transport via ABC system, periplasmatic | ATP [cytosol] + H2O [cytosol] + Nitrate [periplasm] -> ADP [cytosol] + H+ [cytosol] + Nitrate [cytosol] + phosphate [cytosol] | several | 3.6.3.26 | - | -
NO3t2pp: nitrate transport in via proton symport, periplasmatic | H+ [periplasm] + Nitrate [periplasm] -> H+ [cytosol] + Nitrate [cytosol] | several | - | - | -
NSLDP_M5_GLCtex: Nisoldipine (M5) Glucuronide diffusion extracellular to periplasm | Nisoldipine (M5) Glucuronide [extracellular space] <-> Nisoldipine (M5) Glucuronide [periplasm] | several | - | - | -
NSLDP_M5_GLCt2pp: Glucuronate transport in via proton symport Nisoldipine (M5) Glucuronide, periplasmatic | H+ [periplasm] + Nisoldipine (M5) Glucuronide [periplasm] -> H+ [cytosol] + Nisoldipine (M5) Glucuronide [cytosol] | several | - | - | -
NSLDP_M5tepp: beta-glucuronidase reaction product export Nisoldipine (M5), periplasmatic | Nisoldipine (M5) [cytosol] -> Nisoldipine (M5) [periplasm] | several | - | - | -
NSLDP_M5tex: Nisoldipine (M5) diffusion extracellular to periplasm | Nisoldipine (M5) [extracellular space] <-> Nisoldipine (M5) [periplasm] | several | - | - | -
NVERP_GLCtex: Norverapamil Glucuronide diffusion extracellular to periplasm | Norverapamil Glucuronide [extracellular space] <-> Norverapamil Glucuronide [periplasm] | several | - | - | -
NVERP_GLCt2pp: Glucuronate transport in via proton symport Norverapamil Glucuronide, periplasmatic | H+ [periplasm] + Norverapamil Glucuronide [periplasm] -> H+ [cytosol] + Norverapamil Glucuronide [cytosol] | several | - | - | -
NVERPtex: Norverapamil diffusion extracellular to periplasm | Norverapamil [extracellular space] <-> Norverapamil [periplasm] | several | - | - | -
NZPtex: Nitrazepam, Benzalin, Neozepam diffusion extracellular to periplasm | Nitrazepam, Benzalin, Neozepam [extracellular space] <-> Nitrazepam, Benzalin, Neozepam [periplasm] | several | - | - | -
N_OH_PHTN_GLCtex: N-Hydroxylated Phenacetin Glucuronide diffusion extracellular to periplasm | N-Hydroxylated Phenacetin Glucuronide [extracellular space] <-> N-Hydroxylated Phenacetin Glucuronide [periplasm] | several | - | - | -
N_OH_PHTN_GLCt2pp: Glucuronate transport in via proton symport N-Hydroxylated Phenacetin Glucuronide, periplasmatic | N-Hydroxylated Phenacetin Glucuronide [periplasm] + H+ [periplasm] -> N-Hydroxylated Phenacetin Glucuronide [cytosol] + H+ [cytosol] | several | - | - | -
N_OH_PHTNtepp: beta-glucuronidase reaction product export N-Hydroxylated Phenacetin, periplasmatic | N-Hydroxylated Phenacetin [cytosol] -> N-Hydroxylated Phenacetin [periplasm] | several | - | - | -
N_OH_PHTNtex: N-Hydroxylated Phenacetin diffusion extracellular to periplasm | N-Hydroxylated Phenacetin [extracellular space] <-> N-Hydroxylated Phenacetin [periplasm] | several | - | - | -
O2t5ipp: O2 transport in via diffusion, periplasmatic | O2 [periplasm] -> O2 [cytosol] | several | - | - | -
O2tex: O2 diffusion extracellular to periplasm | O2 [extracellular space] <-> O2 [periplasm] | several | - | - | -
OCDCAtex: octadecanoate (n-C18:0) diffusion extracellular to periplasm | octadecanoate (n-C18:0) [extracellular space] <-> octadecanoate (n-C18:0) [periplasm] | several | - | - | -
OCDCAt2pp: Octadecanoate transport via proton symport, periplasmatic | H+ [periplasm] + octadecanoate (n-C18:0) [periplasm] -> H+ [cytosol] + octadecanoate (n-C18:0) [cytosol] | several | - | - | -
ODSM_EGLTMN_GLCtex: O-Desmethylepigalantamine Glucuronide diffusion extracellular to periplasm | O-Desmethylepigalantamine Glucuronide [extracellular space] <-> O-Desmethylepigalantamine Glucuronide [periplasm] | several | - | - | -
ODSM_EGLTMN_GLCt2pp: Glucuronate transport in via proton symport O-Desmethylepigalantamine Glucuronide, periplasmatic | H+ [periplasm] + O-Desmethylepigalantamine Glucuronide [periplasm] -> H+ [cytosol] + O-Desmethylepigalantamine Glucuronide [cytosol] | several | - | - | -
ODSM_EGLTMNtepp: beta-glucuronidase reaction product export O-Desmethylepigalantamine, periplasmatic | O-Desmethylepigalantamine [cytosol] -> O-Desmethylepigalantamine [periplasm] | several | - | - | -
ODSM_EGLTMNtex: O-Desmethylepigalantamine diffusion extracellular to periplasm | O-Desmethylepigalantamine [extracellular space] <-> O-Desmethylepigalantamine [periplasm] | several | - | - | -
ODSM_GLTMN_GLCtex: O-Desmethylgalantamine Glucuronide diffusion extracellular to periplasm | O-Desmethylgalantamine Glucuronide [extracellular space] <-> O-Desmethylgalantamine Glucuronide [periplasm] | several | - | - | -
ODSM_GLTMN_GLCt2pp: Glucuronate transport in via proton symport O-Desmethylgalantamine Glucuronide, periplasmatic | H+ [periplasm] + O-Desmethylgalantamine Glucuronide [periplasm] -> H+ [cytosol] + O-Desmethylgalantamine Glucuronide [cytosol] | several | - | - | -
ODSM_GLTMNtepp: beta-glucuronidase reaction product export O-Desmethylgalantamine, periplasmatic | O-Desmethylgalantamine [cytosol] -> O-Desmethylgalantamine [periplasm] | several | - | - | -
ODSM_GLTMNtex: O-Desmethylgalantamine diffusion extracellular to periplasm | O-Desmethylgalantamine [extracellular space] <-> O-Desmethylgalantamine [periplasm] | several | - | - | -
OH_ETR_GLCtex: Etravarine Monohydroxylated Glucuronide (M7) diffusion extracellular to periplasm | Etravarine Monohydroxylated Glucuronide (M7) [extracellular space] <-> Etravarine Monohydroxylated Glucuronide (M7) [periplasm] | several | - | - | -
OH_ETR_GLCt2pp: Glucuronate transport in via proton symport Etravarine Monohydroxylated Glucuronide (M7), periplasmatic | H+ [periplasm] + Etravarine Monohydroxylated Glucuronide (M7) [periplasm] -> H+ [cytosol] + Etravarine Monohydroxylated Glucuronide (M7) [cytosol] | several | - | - | -
OH_ETRtepp: beta-glucuronidase reaction product export Etravarine Monohydroxylated (M1  M2  M3), periplasmatic | Etravarine Monohydroxylated (M1, M2, M3) [cytosol] -> Etravarine Monohydroxylated (M1, M2, M3) [periplasm] | several | - | - | -
OH_ETRtex: Etravarine Monohydroxylated (M1, M2, M3) diffusion extracellular to periplasm | Etravarine Monohydroxylated (M1, M2, M3) [extracellular space] <-> Etravarine Monohydroxylated (M1, M2, M3) [periplasm] | several | - | - | -
OH_PBL_GLCtex: Phenobarbital O-Glucuronide diffusion extracellular to periplasm | Phenobarbital O-Glucuronide [extracellular space] <-> Phenobarbital O-Glucuronide [periplasm] | several | - | - | -
OH_PBL_GLCt2pp: Glucuronate transport in via proton symport Phenobarbital O-Glucuronide, periplasmatic | H+ [periplasm] + Phenobarbital O-Glucuronide [periplasm] -> H+ [cytosol] + Phenobarbital O-Glucuronide [cytosol] | several | - | - | -
OH_PBLtepp: beta-glucuronidase reaction product export P-Hydroxyphenobarbital, periplasmatic | P-Hydroxyphenobarbital [cytosol] -> P-Hydroxyphenobarbital [periplasm] | several | - | - | -
OH_PBLtex: P-Hydroxyphenobarbital diffusion extracellular to periplasm | P-Hydroxyphenobarbital [extracellular space] <-> P-Hydroxyphenobarbital [periplasm] | several | - | - | -
OXAtepp: Oxalate secretion by diffusion, periplasmatic | oxalate(2-) [cytosol] -> oxalate(2-) [periplasm] | several | - | - | -
OXAtex: oxalate(2-) diffusion extracellular to periplasm | oxalate(2-) [extracellular space] <-> oxalate(2-) [periplasm] | several | - | - | -
PACtex: phenylacetate diffusion extracellular to periplasm | phenylacetate [extracellular space] <-> phenylacetate [periplasm] | several | - | - | -
PACt2rpp: phenylacetate transport in via proton symporter, periplasmatic | H+ [periplasm] + phenylacetate [periplasm] <-> H+ [cytosol] + phenylacetate [cytosol] | several | - | - | -
PBtex: Lead diffusion extracellular to periplasm | Lead [extracellular space] <-> Lead [periplasm] | several | - | - | -
PBtpp: Lead (Pb+2) ABC transporter, periplasmatic | ATP [cytosol] + H2O [cytosol] + Lead [cytosol] -> ADP [cytosol] + H+ [cytosol] + Lead [periplasm] + phosphate [cytosol] | several | - | - | -
PCRESOLtex: p-Cresol diffusion extracellular to periplasm | p-Cresol [extracellular space] <-> p-Cresol [periplasm] | several | - | - | -
PCRESOLt2rpp: p-cresol transport via proton symport, periplasmatic | H+ [periplasm] + p-Cresol [periplasm] <-> H+ [cytosol] + p-Cresol [cytosol] | several | - | - | -
PHEMEtex: Protoheme diffusion extracellular to periplasm | Protoheme [extracellular space] <-> Protoheme [periplasm] | several | - | - | -
HEMEtipp: Heme transport via ABC system, periplasmatic | ATP [cytosol] + H2O [cytosol] + Protoheme [periplasm] -> ADP [cytosol] + H+ [cytosol] + Protoheme [cytosol] + phosphate [cytosol] | several | - | - | -
PHE_Ltex: L-phenylalanine diffusion extracellular to periplasm | L-phenylalanine [extracellular space] <-> L-phenylalanine [periplasm] | several | - | - | -
PHEt2pp: L-phenylalanine transport via proton symport, periplasmatic | H+ [periplasm] + L-phenylalanine [periplasm] -> H+ [cytosol] + L-phenylalanine [cytosol] | several | - | - | -
PHEtecpp: Transport of L-Phenylalanine  via Diffusion, periplasmatic | L-phenylalanine [periplasm] <-> L-phenylalanine [cytosol] | several | - | - | -
PHPPA_GLCtex: 3-(3-Hydroxyphenyl)Propionate Glucuronide diffusion extracellular to periplasm | 3-(3-Hydroxyphenyl)Propionate Glucuronide [extracellular space] <-> 3-(3-Hydroxyphenyl)Propionate Glucuronide [periplasm] | several | - | - | -
PHPPA_GLCt2pp: Glucuronate transport in via proton symport 3-(3-Hydroxyphenyl)Propionate Glucuronide, periplasmatic | H+ [periplasm] + 3-(3-Hydroxyphenyl)Propionate Glucuronide [periplasm] -> H+ [cytosol] + 3-(3-Hydroxyphenyl)Propionate Glucuronide [cytosol] | several | - | - | -
PHPPAtepp: beta-glucuronidase reaction product export 3-(3-hydroxyphenyl)propionate, periplasmatic | p-hydroxyphenylpropionic acid [cytosol] -> p-hydroxyphenylpropionic acid [periplasm] | several | - | - | -
PHPPAtex: p-hydroxyphenylpropionic acid diffusion extracellular to periplasm | p-hydroxyphenylpropionic acid [extracellular space] <-> p-hydroxyphenylpropionic acid [periplasm] | several | - | - | -
PHTN_GLCtex: Phenacetin Glucuronide diffusion extracellular to periplasm | Phenacetin Glucuronide [extracellular space] <-> Phenacetin Glucuronide [periplasm] | several | - | - | -
PHTN_GLCt2pp: Glucuronate transport in via proton symport Phenacetin Glucuronide, periplasmatic | H+ [periplasm] + Phenacetin Glucuronide [periplasm] -> H+ [cytosol] + Phenacetin Glucuronide [cytosol] | several | - | - | -
PIMEtex: Pimelate diffusion extracellular to periplasm | Pimelate [extracellular space] <-> Pimelate [periplasm] | several | - | - | -
PIMEtrpp: pimelate transport via diffusion, reversible, periplasmatic | Pimelate [periplasm] <-> Pimelate [cytosol] | several | - | - | -
PIabcpp: phosphate transport via ABC system, periplasmatic | ATP [cytosol] + H2O [cytosol] + phosphate [periplasm] -> ADP [cytosol] + H+ [cytosol] + 2 phosphate [cytosol] | several | - | - | -
PIt6bipp: PIt6b irreversible, periplasmatic | H+ [periplasm] + phosphate [periplasm] -> H+ [cytosol] + phosphate [cytosol] | several | - | - | -
PIt7irpp: PIt7ir, periplasmatic | 3 Sodium [periplasm] + phosphate [periplasm] -> 3 Sodium [cytosol] + phosphate [cytosol] | several | - | - | -
PItex: hydrogenphosphate diffusion extracellular to periplasm | phosphate [extracellular space] <-> phosphate [periplasm] | several | - | - | -
PNTO_Rtex: (R)-Pantothenate diffusion extracellular to periplasm | (R)-Pantothenate [extracellular space] <-> (R)-Pantothenate [periplasm] | several | - | - | -
PNTOt4pp: Pantothenate sodium symporter, periplasmatic | Sodium [periplasm] + (R)-Pantothenate [periplasm] -> Sodium [cytosol] + (R)-Pantothenate [cytosol] | several | - | - | -
PPAt2rpp: Propionate transport via proton symport reversible, periplasmatic | H+ [cytosol] + Propionate [cytosol] <-> H+ [periplasm] + Propionate [periplasm] | several | - | - | -
PPAtex: propionate diffusion extracellular to periplasm | Propionate [extracellular space] <-> Propionate [periplasm] | several | - | - | -
PPItepp: Diphosphate exporter, periplasmatic | Diphosphate [cytosol] -> Diphosphate [periplasm] | several | - | - | -
PPItex: Diphosphate diffusion extracellular to periplasm | Diphosphate [extracellular space] <-> Diphosphate [periplasm] | several | - | - | -
PPPNtex: Phenylpropanoate diffusion extracellular to periplasm | Phenylpropanoate [extracellular space] <-> Phenylpropanoate [periplasm] | several | - | - | -
PPPNt2rpp: 3-phenylpropionate transport via proton symport, reversible, periplasmatic | H+ [periplasm] + Phenylpropanoate [periplasm] <-> H+ [cytosol] + Phenylpropanoate [cytosol] | several | - | - | -
PROB_GLCtex: Probenecid Acyl Beta-D-Glucuronide diffusion extracellular to periplasm | Probenecid Acyl Beta-D-Glucuronide [extracellular space] <-> Probenecid Acyl Beta-D-Glucuronide [periplasm] | several | - | - | -
PROB_GLCt2pp: Glucuronate transport in via proton symport Probenecid Acyl Beta-D-Glucuronide, periplasmatic | H+ [periplasm] + Probenecid Acyl Beta-D-Glucuronide [periplasm] -> H+ [cytosol] + Probenecid Acyl Beta-D-Glucuronide [cytosol] | several | - | - | -
PROBtepp: beta-glucuronidase reaction product export Probenecid, periplasmatic | Probenecid [cytosol] -> Probenecid [periplasm] | several | - | - | -
PROBtex: Probenecid diffusion extracellular to periplasm | Probenecid [extracellular space] <-> Probenecid [periplasm] | several | - | - | -
PRONT_GLCtex: Prontosil Glucuronide diffusion extracellular to periplasm | Prontosil Glucuronide [extracellular space] <-> Prontosil Glucuronide [periplasm] | several | - | - | -
PRONT_GLCt2pp: Glucuronate transport in via proton symport Prontosil Glucuronide, periplasmatic | H+ [periplasm] + Prontosil Glucuronide [periplasm] -> H+ [cytosol] + Prontosil Glucuronide [cytosol] | several | - | - | -
PRONTtepp: beta-glucuronidase reaction product export Prontosil, periplasmatic | Prontosil [cytosol] -> Prontosil [periplasm] | several | - | - | -
PRONTtex: Prontosil diffusion extracellular to periplasm | Prontosil [extracellular space] <-> Prontosil [periplasm] | several | - | - | -
PROPL_GLCtex: Propranolol Glucuronide diffusion extracellular to periplasm | Propranolol Glucuronide [extracellular space] <-> Propranolol Glucuronide [periplasm] | several | - | - | -
PROPL_GLCt2pp: Glucuronate transport in via proton symport Propranolol Glucuronide, periplasmatic | H+ [periplasm] + Propranolol Glucuronide [periplasm] -> H+ [cytosol] + Propranolol Glucuronide [cytosol] | several | - | - | -
PROPLtepp: beta-glucuronidase reaction product export Propranolol, periplasmatic | Propranolol [cytosol] -> Propranolol [periplasm] | several | - | - | -
PROPLtex: Propranolol diffusion extracellular to periplasm | Propranolol [extracellular space] <-> Propranolol [periplasm] | several | - | - | -
PRO_Ltex: L-proline diffusion extracellular to periplasm | L-proline [extracellular space] <-> L-proline [periplasm] | several | - | - | -
PROPAT4tepp: Transport of Proline via Pat4, periplasmatic | L-proline [periplasm] <-> L-proline [cytosol] | several | - | - | -
PROabcpp: L-proline transport via ABC system, periplasmatic | ATP [cytosol] + H2O [cytosol] + L-proline [periplasm] -> ADP [cytosol] + H+ [cytosol] + phosphate [cytosol] + L-proline [cytosol] | several | - | - | -
PROt2pp: L proline transport in via proton symport, periplasmatic | H+ [periplasm] + L-proline [periplasm] -> H+ [cytosol] + L-proline [cytosol] | several | - | - | -
PROt4pp: Na+/Proline-L Symporter, periplasmatic | Sodium [periplasm] + L-proline [periplasm] -> Sodium [cytosol] + L-proline [cytosol] | several | - | - | -
PRX_MII_GLCtex: Paroxetine Mii Glucuronide diffusion extracellular to periplasm | Paroxetine Mii Glucuronide [extracellular space] <-> Paroxetine Mii Glucuronide [periplasm] | several | - | - | -
PRX_MII_GLCt2pp: Glucuronate transport in via proton symport Paroxetine Mii Glucuronide, periplasmatic | H+ [periplasm] + Paroxetine Mii Glucuronide [periplasm] -> H+ [cytosol] + Paroxetine Mii Glucuronide [cytosol] | several | - | - | -
PRX_MIItepp: beta-glucuronidase reaction product export Paroxetine Mii, periplasmatic | Paroxetine Mii [cytosol] -> Paroxetine Mii [periplasm] | several | - | - | -
PRX_MIItex: Paroxetine Mii diffusion extracellular to periplasm | Paroxetine Mii [extracellular space] <-> Paroxetine Mii [periplasm] | several | - | - | -
PRX_MI_GLCtex: Paroxetine Mi Glucuronide diffusion extracellular to periplasm | Paroxetine Mi Glucuronide [extracellular space] <-> Paroxetine Mi Glucuronide [periplasm] | several | - | - | -
PRX_MI_GLCt2pp: Glucuronate transport in via proton symport Paroxetine Mi Glucuronide, periplasmatic | H+ [periplasm] + Paroxetine Mi Glucuronide [periplasm] -> H+ [cytosol] + Paroxetine Mi Glucuronide [cytosol] | several | - | - | -
PRX_MItepp: beta-glucuronidase reaction product export Paroxetine Mi, periplasmatic | Paroxetine Mi [cytosol] -> Paroxetine Mi [periplasm] | several | - | - | -
PRX_MItex: Paroxetine Mi diffusion extracellular to periplasm | Paroxetine Mi [extracellular space] <-> Paroxetine Mi [periplasm] | several | - | - | -
PTVSTGLUCtex: pitavastatin-glucuronide diffusion extracellular to periplasm | pitavastatin-glucuronide [extracellular space] <-> pitavastatin-glucuronide [periplasm] | several | - | - | -
PTVSTGLUCt2pp: Glucuronate transport in via proton symport pitavastatin-glucuronide, periplasmatic | H+ [periplasm] + pitavastatin-glucuronide [periplasm] -> H+ [cytosol] + pitavastatin-glucuronide [cytosol] | several | - | - | -
PTVSTtepp: beta-glucuronidase reaction product export pitavastatin, periplasmatic | pitavastatin [cytosol] -> pitavastatin [periplasm] | several | - | - | -
PTVSTtex: pitavastatin diffusion extracellular to periplasm | pitavastatin [extracellular space] <-> pitavastatin [periplasm] | several | - | - | -
PVSGLUCtex: pravastatin glucuronide diffusion extracellular to periplasm | pravastatin glucuronide [extracellular space] <-> pravastatin glucuronide [periplasm] | several | - | - | -
PVSGLUCt2pp: Glucuronate transport in via proton symport pravastatin glucuronide, periplasmatic | H+ [periplasm] + pravastatin glucuronide [periplasm] -> H+ [cytosol] + pravastatin glucuronide [cytosol] | several | - | - | -
PVStepp: beta-glucuronidase reaction product export pravastatin, periplasmatic | pravastatin [cytosol] -> pravastatin [periplasm] | several | - | - | -
PVStex: pravastatin diffusion extracellular to periplasm | pravastatin [extracellular space] <-> pravastatin [periplasm] | several | - | - | -
PYDAMtex: Pyridoxamine diffusion extracellular to periplasm | Pyridoxamine [extracellular space] <-> Pyridoxamine [periplasm] | several | - | - | -
PYDAMabcpp: Pyridoxamine transport via ECF transporter, periplasmatic | ATP [cytosol] + H2O [cytosol] + Pyridoxamine [periplasm] -> ADP [cytosol] + H+ [cytosol] + phosphate [cytosol] + Pyridoxamine [cytosol] | several | - | - | -
PYDXNtex: Pyridoxine diffusion extracellular to periplasm | Pyridoxine [extracellular space] <-> Pyridoxine [periplasm] | several | - | - | -
PYDXNabcpp: Pyridoxine transport via ECF transporter, periplasmatic | ATP [cytosol] + H2O [cytosol] + Pyridoxine [periplasm] -> ADP [cytosol] + H+ [cytosol] + phosphate [cytosol] + Pyridoxine [cytosol] | several | - | - | -
PYDXtex: Pyridoxal diffusion extracellular to periplasm | Pyridoxal [extracellular space] <-> Pyridoxal [periplasm] | several | - | - | -
PYDXabcpp: Pyridoxal transport via ECF transporter, periplasmatic | ATP [cytosol] + H2O [cytosol] + Pyridoxal [periplasm] -> ADP [cytosol] + H+ [cytosol] + phosphate [cytosol] + Pyridoxal [cytosol] | several | - | - | -
R406_GLCtex: Lactam N-Glucuronide Of R406 diffusion extracellular to periplasm | Lactam N-Glucuronide Of R406 [extracellular space] <-> Lactam N-Glucuronide Of R406 [periplasm] | several | - | - | -
R406_GLCt2pp: Glucuronate transport in via proton symport Lactam N-Glucuronide Of R406, periplasmatic | H+ [periplasm] + Lactam N-Glucuronide Of R406 [periplasm] -> H+ [cytosol] + Lactam N-Glucuronide Of R406 [cytosol] | several | - | - | -
R406tepp: beta-glucuronidase reaction product export R406, periplasmatic | R406 [cytosol] -> R406 [periplasm] | several | - | - | -
R406tex: R406 diffusion extracellular to periplasm | R406 [extracellular space] <-> R406 [periplasm] | several | - | - | -
R529_GLCtex: Glucuronide R529 diffusion extracellular to periplasm | Glucuronide R529 [extracellular space] <-> Glucuronide R529 [periplasm] | several | - | - | -
R529_GLCt2pp: Glucuronate transport in via proton symport Glucuronide R529, periplasmatic | H+ [periplasm] + Glucuronide R529 [periplasm] -> H+ [cytosol] + Glucuronide R529 [cytosol] | several | - | - | -
R529tepp: beta-glucuronidase reaction product export R529, periplasmatic | R529 [cytosol] -> R529 [periplasm] | several | - | - | -
R529tex: R529 diffusion extracellular to periplasm | R529 [extracellular space] <-> R529 [periplasm] | several | - | - | -
R788tex: R788 (Fostamatinib) diffusion extracellular to periplasm | R788 (Fostamatinib) [extracellular space] <-> R788 (Fostamatinib) [periplasm] | several | - | - | -
REGFNB_GLCtex: regorafenib-N-?î?Ö-glucuronide diffusion extracellular to periplasm | regorafenib-N-ß-glucuronide [extracellular space] <-> regorafenib-N-ß-glucuronide [periplasm] | several | - | - | -
REGFNB_GLCt2pp: Glucuronate transport in via proton symport regorafenib-glucuronide, periplasmatic | H+ [periplasm] + regorafenib-N-ß-glucuronide [periplasm] -> H+ [cytosol] + regorafenib-N-ß-glucuronide [cytosol] | several | - | - | -
REGFNBtepp: beta-glucuronidase reaction product export regorafenib, periplasmatic | Regorafenib [cytosol] -> Regorafenib [periplasm] | several | - | - | -
REGFNBtex: Regorafenib diffusion extracellular to periplasm | Regorafenib [extracellular space] <-> Regorafenib [periplasm] | several | - | - | -
REP_GLCtex: Repaglinide Acyl-Beta-D-Glucuronide diffusion extracellular to periplasm | Repaglinide Acyl-Beta-D-Glucuronide [extracellular space] <-> Repaglinide Acyl-Beta-D-Glucuronide [periplasm] | several | - | - | -
REP_GLCt2pp: Glucuronate transport in via proton symport Repaglinide Acyl-Beta-D-Glucuronide, periplasmatic | H+ [periplasm] + Repaglinide Acyl-Beta-D-Glucuronide [periplasm] -> H+ [cytosol] + Repaglinide Acyl-Beta-D-Glucuronide [cytosol] | several | - | - | -
REPtepp: beta-glucuronidase reaction product export Repaglinide, periplasmatic | Repaglinide [cytosol] -> Repaglinide [periplasm] | several | - | - | -
REPtex: Repaglinide diffusion extracellular to periplasm | Repaglinide [extracellular space] <-> Repaglinide [periplasm] | several | - | - | -
RIBFLVtex: Riboflavin diffusion extracellular to periplasm | Riboflavin [extracellular space] <-> Riboflavin [periplasm] | several | - | - | -
RIBFLVt2rpp: riboflavin transport in via proton symport reversible, periplasmatic | H+ [periplasm] + Riboflavin [periplasm] <-> H+ [cytosol] + Riboflavin [cytosol] | several | - | - | -
RIB_Dtex: D-ribose diffusion extracellular to periplasm | D-ribose [extracellular space] <-> D-ribose [periplasm] | several | - | - | -
RIBabcpp: D-ribose transport via ABC system, periplasmatic | ATP [cytosol] + H2O [cytosol] + D-ribose [periplasm] -> ADP [cytosol] + H+ [cytosol] + phosphate [cytosol] + D-ribose [cytosol] | several | 3.6.3.17 | - | -
RIBABCtepp: D-ribose transport out via ABC system, periplasmatic | ATP [cytosol] + H2O [cytosol] + D-ribose [cytosol] -> ADP [cytosol] + H+ [cytosol] + phosphate [cytosol] + D-ribose [periplasm] | several | - | - | -
RMNtex: L-Rhamnose diffusion extracellular to periplasm | L-Rhamnose [extracellular space] <-> L-Rhamnose [periplasm] | several | - | - | -
RMNt2pp: L-rhamnose transport via proton symport, periplasmatic | H+ [periplasm] + L-Rhamnose [periplasm] <-> H+ [cytosol] + L-Rhamnose [cytosol] | several | - | - | -
RPN_104557_CB_GLCtex: SKF 104557 Carbamyl Glucuronide diffusion extracellular to periplasm | SKF 104557 Carbamyl Glucuronide [extracellular space] <-> SKF 104557 Carbamyl Glucuronide [periplasm] | several | - | - | -
RPN_104557_CB_GLCt2pp: Glucuronate transport in via proton symport SKF 104557 Carbamyl Glucuronide, periplasmatic | H+ [periplasm] + SKF 104557 Carbamyl Glucuronide [periplasm] -> H+ [cytosol] + SKF 104557 Carbamyl Glucuronide [cytosol] | several | - | - | -
RPN_104557tepp: beta-glucuronidase reaction product export SKF 104557  (N-Despropyl Ropinirole), periplasmatic | SKF 104557 (N-Despropyl Ropinirole) [cytosol] -> SKF 104557 (N-Despropyl Ropinirole) [periplasm] | several | - | - | -
RPN_104557tex: SKF 104557  (N-Despropyl Ropinirole) diffusion extracellular to periplasm | SKF 104557 (N-Despropyl Ropinirole) [extracellular space] <-> SKF 104557 (N-Despropyl Ropinirole) [periplasm] | several | - | - | -
RPN_96990_GLCtex: SKF 96990 Glucuronide diffusion extracellular to periplasm | SKF 96990 Glucuronide [extracellular space] <-> SKF 96990 Glucuronide [periplasm] | several | - | - | -
RPN_96990_GLCt2pp: Glucuronate transport in via proton symport SKF 96990 Glucuronide, periplasmatic | H+ [periplasm] + SKF 96990 Glucuronide [periplasm] -> H+ [cytosol] + SKF 96990 Glucuronide [cytosol] | several | - | - | -
RPN_96990tepp: beta-glucuronidase reaction product export SKF 96990, periplasmatic | SKF 96990 [cytosol] -> SKF 96990 [periplasm] | several | - | - | -
RPN_96990tex: SKF 96990 diffusion extracellular to periplasm | SKF 96990 [extracellular space] <-> SKF 96990 [periplasm] | several | - | - | -
RPN_OH_GLCtex: SKF 89124 Glucuronide diffusion extracellular to periplasm | SKF 89124 Glucuronide [extracellular space] <-> SKF 89124 Glucuronide [periplasm] | several | - | - | -
RPN_OH_GLCt2pp: Glucuronate transport in via proton symport SKF 89124 Glucuronide, periplasmatic | H+ [periplasm] + SKF 89124 Glucuronide [periplasm] -> H+ [cytosol] + SKF 89124 Glucuronide [cytosol] | several | - | - | -
RPN_OHtepp: beta-glucuronidase reaction product export Hydroxy Ropinirole, periplasmatic | Hydroxy Ropinirole [cytosol] -> Hydroxy Ropinirole [periplasm] | several | - | - | -
RPN_OHtex: Hydroxy Ropinirole diffusion extracellular to periplasm | Hydroxy Ropinirole [extracellular space] <-> Hydroxy Ropinirole [periplasm] | several | - | - | -
RSVGLUCtex: rosuvastatin-glucuronide diffusion extracellular to periplasm | rosuvastatin-glucuronide [extracellular space] <-> rosuvastatin-glucuronide [periplasm] | several | - | - | -
RSVGLUCt2pp: Glucuronate transport in via proton symport rosuvastatin-glucuronide, periplasmatic | H+ [periplasm] + rosuvastatin-glucuronide [periplasm] -> H+ [cytosol] + rosuvastatin-glucuronide [cytosol] | several | - | - | -
RSVtepp: beta-glucuronidase reaction product export rosuvastatin, periplasmatic | rosuvastatin [cytosol] -> rosuvastatin [periplasm] | several | - | - | -
RSVtex: rosuvastatin diffusion extracellular to periplasm | rosuvastatin [extracellular space] <-> rosuvastatin [periplasm] | several | - | - | -
R_6OH_WARF_GLCtex: R-6-Hydroxywarfarin Glucuronate diffusion extracellular to periplasm | R-6-Hydroxywarfarin Glucuronate [extracellular space] <-> R-6-Hydroxywarfarin Glucuronate [periplasm] | several | - | - | -
R_6OH_WARF_GLCt2pp: Glucuronate transport in via proton symport R-6-Hydroxywarfarin Glucuronate, periplasmatic | R-6-Hydroxywarfarin Glucuronate [periplasm] + H+ [periplasm] -> R-6-Hydroxywarfarin Glucuronate [cytosol] + H+ [cytosol] | several | - | - | -
R_6OH_WARFtepp: beta-glucuronidase reaction product export R-6-Hydroxywarfarin, periplasmatic | R-6-Hydroxywarfarin [cytosol] -> R-6-Hydroxywarfarin [periplasm] | several | - | - | -
R_6OH_WARFtex: R-6-Hydroxywarfarin diffusion extracellular to periplasm | R-6-Hydroxywarfarin [extracellular space] <-> R-6-Hydroxywarfarin [periplasm] | several | - | - | -
R_7OH_WARF_GLCtex: R-7-Hydroxy Warfarin Glucuronate diffusion extracellular to periplasm | R-7-Hydroxy Warfarin Glucuronate [extracellular space] <-> R-7-Hydroxy Warfarin Glucuronate [periplasm] | several | - | - | -
R_7OH_WARF_GLCt2pp: Glucuronate transport in via proton symport R-7-Hydroxy Warfarin Glucuronate, periplasmatic | R-7-Hydroxy Warfarin Glucuronate [periplasm] + H+ [periplasm] -> R-7-Hydroxy Warfarin Glucuronate [cytosol] + H+ [cytosol] | several | - | - | -
R_7OH_WARFtepp: beta-glucuronidase reaction product export R-7-Hydroxywarfarin, periplasmatic | R-7-Hydroxywarfarin [cytosol] -> R-7-Hydroxywarfarin [periplasm] | several | - | - | -
R_7OH_WARFtex: R-7-Hydroxywarfarin diffusion extracellular to periplasm | R-7-Hydroxywarfarin [extracellular space] <-> R-7-Hydroxywarfarin [periplasm] | several | - | - | -
R_8OH_WARF_GLCtex: R-8-Hydroxywarfarin Glucuronate diffusion extracellular to periplasm | R-8-Hydroxywarfarin Glucuronate [extracellular space] <-> R-8-Hydroxywarfarin Glucuronate [periplasm] | several | - | - | -
R_8OH_WARF_GLCt2pp: Glucuronate transport in via proton symport R-8-Hydroxywarfarin Glucuronate, periplasmatic | R-8-Hydroxywarfarin Glucuronate [periplasm] + H+ [periplasm] -> R-8-Hydroxywarfarin Glucuronate [cytosol] + H+ [cytosol] | several | - | - | -
R_8OH_WARFtepp: beta-glucuronidase reaction product export R-8-Hydroxywarfarin, periplasmatic | R-8-Hydroxywarfarin [cytosol] -> R-8-Hydroxywarfarin [periplasm] | several | - | - | -
R_8OH_WARFtex: R-8-Hydroxywarfarin diffusion extracellular to periplasm | R-8-Hydroxywarfarin [extracellular space] <-> R-8-Hydroxywarfarin [periplasm] | several | - | - | -
SALCNtex: Salicin diffusion extracellular to periplasm | Salicin [extracellular space] <-> Salicin [periplasm] | several | - | - | -
SALCptspp: salicin transport via PEP:Pyr PTS, periplasmatic | Phosphoenolpyruvate [cytosol] + Salicin [periplasm] -> Pyruvate [cytosol] + Salicin 6-phosphate [cytosol] | several | - | - | -
SBT_Dtex: D-glucitol diffusion extracellular to periplasm | D-glucitol [extracellular space] <-> D-glucitol [periplasm] | several | - | - | -
SBTptspp: D sorbitol transport via PEPPyr PTS, periplasmatic | Phosphoenolpyruvate [cytosol] + D-glucitol [periplasm] -> Pyruvate [cytosol] + D-Sorbitol 6-phosphate [cytosol] | several | - | - | -
SB_611855tepp: beta-glucuronidase reaction product export Sb-611855 (Intermediate Of M3), periplasmatic | Sb-611855 (Intermediate Of M3) [cytosol] -> Sb-611855 (Intermediate Of M3) [periplasm] | several | - | - | -
SB_611855tex: Sb-611855 (Intermediate Of M3) diffusion extracellular to periplasm | Sb-611855 (Intermediate Of M3) [extracellular space] <-> Sb-611855 (Intermediate Of M3) [periplasm] | several | - | - | -
SB_Ytepp: beta-glucuronidase reaction product export Sb_Y (Intermediate Of M4), periplasmatic | Sb_Y (Intermediate Of M4) [cytosol] -> Sb_Y (Intermediate Of M4) [periplasm] | several | - | - | -
SB_Ytex: Sb_Y (Intermediate Of M4) diffusion extracellular to periplasm | Sb_Y (Intermediate Of M4) [extracellular space] <-> Sb_Y (Intermediate Of M4) [periplasm] | several | - | - | -
SCH_488128tex: SCH 488128 diffusion extracellular to periplasm | SCH 488128 [extracellular space] <-> SCH 488128 [periplasm] | several | - | - | -
SCH_488128t2pp: Glucuronate transport in via proton symport SCH 488128, periplasmatic | H+ [periplasm] + SCH 488128 [periplasm] -> H+ [cytosol] + SCH 488128 [cytosol] | several | - | - | -